Pathway: Purine metabolism - Xylella fastidiosa 9a5c
KEGG pathway xfa00230
Organism: Xylella fastidiosa 9a5c (Prokaryotes > Bacteria > other Gammaproteobacteria > Xylella)
Derived from the reference map by orthology, which does not show that the pathway is active here.
Class: Metabolism > Nucleotide metabolism

De novo purine biosynthesis, PRPP + glutamine => IMP (module M00048, complete in this genome):
1) 5-Phospho-alpha-D-ribose 1-diphosphate + L-Glutamine => 5-Phosphoribosylamine. 5-Phosphoribosylamine + Diphosphate + L-Glutamate <=> L-Glutamine + 5-Phospho-alpha-D-ribose 1-diphosphate + H2O (R01072, EC 2.4.2.14). Catalysed by amidophosphoribosyltransferase: XF_1949.
2) 5-Phosphoribosylamine => 5'-Phosphoribosylglycinamide. ATP + 5-Phosphoribosylamine + Glycine <=> ADP + Orthophosphate + 5'-Phosphoribosylglycinamide (R04144, EC 6.3.4.13). Catalysed by phosphoribosylamine---glycine ligase: XF_1976.
3) 5'-Phosphoribosylglycinamide => 5'-Phosphoribosyl-N-formylglycinamide. 10-Formyltetrahydrofolate + 5'-Phosphoribosylglycinamide <=> Tetrahydrofolate + 5'-Phosphoribosyl-N-formylglycinamide (R04325, EC 2.1.2.2). Catalysed by phosphoribosylglycinamide formyltransferase 1: XF_0585.
4) 5'-Phosphoribosyl-N-formylglycinamide => 2-(Formamido)-N1-(5'-phosphoribosyl)acetamidine. ATP + 5'-Phosphoribosyl-N-formylglycinamide + L-Glutamine + H2O <=> ADP + Orthophosphate + 2-(Formamido)-N1-(5'-phosphoribosyl)acetamidine + L-Glutamate (R04463, EC 6.3.5.3). Catalysed by phosphoribosylformylglycinamidine synthase: XF_1423.
5) 2-(Formamido)-N1-(5'-phosphoribosyl)acetamidine => Aminoimidazole ribotide. ATP + 2-(Formamido)-N1-(5'-phosphoribosyl)acetamidine <=> ADP + Orthophosphate + Aminoimidazole ribotide (R04208, EC 6.3.3.1). Catalysed by phosphoribosylformylglycinamidine cyclo-ligase: XF_0587.
6) Aminoimidazole ribotide => 5-Carboxyamino-1-(5-phospho-D-ribosyl)imidazole. ATP + Aminoimidazole ribotide + HCO3- <=> ADP + Orthophosphate + 5-Carboxyamino-1-(5-phospho-D-ribosyl)imidazole (R07404, EC 6.3.4.18). Catalysed by 5-(carboxyamino)imidazole ribonucleotide synthase: XF_2671.
7) 5-Carboxyamino-1-(5-phospho-D-ribosyl)imidazole <=> 1-(5-Phospho-D-ribosyl)-5-amino-4-imidazolecarboxylate (R07405, EC 5.4.99.18). Catalysed by 5-(carboxyamino)imidazole ribonucleotide mutase: XF_2672.
8) 1-(5-Phospho-D-ribosyl)-5-amino-4-imidazolecarboxylate <=> 1-(5'-Phosphoribosyl)-5-amino-4-(N-succinocarboxamide)-imidazole. ATP + 1-(5-Phospho-D-ribosyl)-5-amino-4-imidazolecarboxylate + L-Aspartate <=> ADP + Orthophosphate + 1-(5'-Phosphoribosyl)-5-amino-4-(N-succinocarboxamide)-imidazole (R04591, EC 6.3.2.6). Catalysed by phosphoribosylaminoimidazole-succinocarboxamide synthase: XF_0205.
9) 1-(5'-Phosphoribosyl)-5-amino-4-(N-succinocarboxamide)-imidazole <=> 1-(5'-Phosphoribosyl)-5-amino-4-imidazolecarboxamide. 1-(5'-Phosphoribosyl)-5-amino-4-(N-succinocarboxamide)-imidazole <=> Fumarate + 1-(5'-Phosphoribosyl)-5-amino-4-imidazolecarboxamide (R04559, EC 4.3.2.2). Catalysed by adenylosuccinate lyase: XF_1553.
10) 1-(5'-Phosphoribosyl)-5-amino-4-imidazolecarboxamide => 1-(5'-Phosphoribosyl)-5-formamido-4-imidazolecarboxamide. 10-Formyltetrahydrofolate + 1-(5'-Phosphoribosyl)-5-amino-4-imidazolecarboxamide <=> Tetrahydrofolate + 1-(5'-Phosphoribosyl)-5-formamido-4-imidazolecarboxamide (R04560, EC 2.1.2.3). Catalysed by phosphoribosylaminoimidazolecarboxamide formyltransferase / IMP cyclohydrolase: XF_1975.
11) 1-(5'-Phosphoribosyl)-5-formamido-4-imidazolecarboxamide <=> IMP. IMP + H2O <=> 1-(5'-Phosphoribosyl)-5-formamido-4-imidazolecarboxamide (R01127, EC 3.5.4.10). Catalysed by phosphoribosylaminoimidazolecarboxamide formyltransferase / IMP cyclohydrolase: XF_1975.

Guanine ribonucleotide biosynthesis, IMP => GDP,GTP (module M00050, complete in this genome):
1) IMP => Xanthosine 5'-phosphate. IMP + NAD+ + H2O <=> Xanthosine 5'-phosphate + NADH + H+ (R01130, EC 1.1.1.205). Catalysed by IMP dehydrogenase: XF_2430.
2) Xanthosine 5'-phosphate => GMP. ATP + Xanthosine 5'-phosphate + Ammonia <=> AMP + Diphosphate + GMP (R01230, EC 6.3.5.2). Catalysed by GMP synthase (glutamine-hydrolysing): XF_2429, XF_0560. Alternatively: ATP + Xanthosine 5'-phosphate + L-Glutamine + H2O <=> AMP + Diphosphate + GMP + L-Glutamate (R01231, EC 6.3.5.2). Catalysed by GMP synthase (glutamine-hydrolysing): XF_2429, XF_0560.
3) GMP <=> GDP. ATP + GMP <=> ADP + GDP (R00332, EC 2.7.4.8). Catalysed by guanylate kinase: XF_1503.
4) GDP <=> GTP. ATP + GDP <=> ADP + GTP (R00330, EC 2.7.4.6). Catalysed by nucleoside-diphosphate kinase: XF_0458.

Adenine ribonucleotide biosynthesis, IMP => ADP,ATP (module M00049, complete in this genome):
1) IMP => N6-(1,2-Dicarboxyethyl)-AMP. GTP + IMP + L-Aspartate <=> GDP + Orthophosphate + N6-(1,2-Dicarboxyethyl)-AMP (R01135, EC 6.3.4.4). Catalysed by adenylosuccinate synthase: XF_0455.
2) N6-(1,2-Dicarboxyethyl)-AMP => AMP. N6-(1,2-Dicarboxyethyl)-AMP <=> Fumarate + AMP (R01083, EC 4.3.2.2). Catalysed by adenylosuccinate lyase: XF_1553.
3) AMP <=> ADP. ATP + AMP <=> 2 ADP (R00127, EC 2.7.4.3). Catalysed by adenylate kinase: XF_0275.
4) ADP <=> ATP. ATP + NDP <=> ADP + Nucleoside triphosphate (R00331, EC 2.7.4.6). Catalysed by nucleoside-diphosphate kinase: XF_0458.

Deoxyribonucleotide biosynthesis, ADP/GDP/CDP/UDP => dATP/dGTP/dCTP/dUTP (module M00053, complete in this genome):
1) ADP => dADP. dADP + Thioredoxin disulfide + H2O <=> Thioredoxin + ADP (R02017, EC 1.17.4.1). Catalysed by ribonucleoside-diphosphate reductase alpha chain: XF_1196; ribonucleoside-diphosphate reductase beta chain: XF_1197.
2) dADP <=> dATP. ATP + dADP <=> ADP + dATP (R01137, EC 2.7.4.6). Catalysed by nucleoside-diphosphate kinase: XF_0458.
3) New starting compound: GDP => dGDP. dGDP + Thioredoxin disulfide + H2O <=> GDP + Thioredoxin (R02019, EC 1.17.4.1). Catalysed by ribonucleoside-diphosphate reductase alpha chain: XF_1196; ribonucleoside-diphosphate reductase beta chain: XF_1197.
4) dGDP <=> dGTP. ATP + dGDP <=> ADP + dGTP (R01857, EC 2.7.4.6). Catalysed by nucleoside-diphosphate kinase: XF_0458.
5) New starting compound: CDP => dCDP. dCDP + Thioredoxin disulfide + H2O <=> Thioredoxin + CDP (R02024, EC 1.17.4.1). Catalysed by ribonucleoside-diphosphate reductase alpha chain: XF_1196; ribonucleoside-diphosphate reductase beta chain: XF_1197.
6) dCDP => dCTP. ATP + dCDP <=> ADP + dCTP (R02326, EC 2.7.4.6). Catalysed by nucleoside-diphosphate kinase: XF_0458.
7) New starting compound: UDP => dUDP. dUDP + Thioredoxin disulfide + H2O <=> Thioredoxin + UDP (R02018, EC 1.17.4.1). Catalysed by ribonucleoside-diphosphate reductase alpha chain: XF_1196; ribonucleoside-diphosphate reductase beta chain: XF_1197.
8) dUDP => dUTP. ATP + dUDP <=> ADP + dUTP (R02331, EC 2.7.4.6). Catalysed by nucleoside-diphosphate kinase: XF_0458.

Adenine ribonucleotide degradation, AMP => Urate (module M00958, partly present):
1) AMP => IMP. Reaction R00181. No gene is listed for this step.
2) IMP => Inosine. IMP + H2O <=> Inosine + Orthophosphate (R01126, EC 3.1.3.5). Catalysed by 5'-nucleotidase: XF_2089; 5'/3'-nucleotidase: XF_0858.
3) From the substrate of step 1: AMP => Adenosine. AMP + H2O <=> Adenosine + Orthophosphate (R00183, EC 3.1.3.5). Catalysed by 5'-nucleotidase: XF_2089; 5'/3'-nucleotidase: XF_0858.
4) Adenosine => Inosine. Adenosine + H2O <=> Inosine + Ammonia (R01560, EC 3.5.4.4). Catalysed by purine-nucleoside/S-methyl-5'-thioadenosine phosphorylase / adenosine deaminase: XF_0940.
5) Inosine <=> Hypoxanthine. Inosine + Orthophosphate <=> Hypoxanthine + alpha-D-Ribose 1-phosphate (R01863, EC 2.4.2.1). Catalysed by purine-nucleoside/S-methyl-5'-thioadenosine phosphorylase / adenosine deaminase: XF_0940.
6) Hypoxanthine => Xanthine. Reaction R01768 or R01769. No gene is listed for this step.
7) Xanthine => Urate. Reaction R02103 or R02107. No gene is listed for this step.

Guanine ribonucleotide degradation, GMP => Urate (module M00959, partly present):
1) GMP => Guanosine. GMP + H2O <=> Guanosine + Orthophosphate (R01227, EC 3.1.3.5). Catalysed by 5'-nucleotidase: XF_2089; 5'/3'-nucleotidase: XF_0858.
2) Guanosine <=> Guanine. Guanosine + Orthophosphate <=> Guanine + alpha-D-Ribose 1-phosphate (R02147, EC 2.4.2.1). Catalysed by purine-nucleoside/S-methyl-5'-thioadenosine phosphorylase / adenosine deaminase: XF_0940.
3) Guanine => Xanthine. Reaction R01676. No gene is listed for this step.
4) Xanthine => Urate. Reaction R02103 or R02107. No gene is listed for this step.

Further reactions:
* D-Ribose 5-phosphate => 5-Phospho-alpha-D-ribose 1-diphosphate. ATP + D-Ribose 5-phosphate <=> AMP + 5-Phospho-alpha-D-ribose 1-diphosphate (R01049, EC 2.7.6.1). Catalysed by ribose-phosphate pyrophosphokinase: XF_2644.
* AMP => Adenine. AMP + H2O <=> Adenine + D-Ribose 5-phosphate (R00182, EC 3.2.2.4). Catalysed by pyrimidine/purine-5'-nucleotide nucleosidase: XF_0472.
* Hypoxanthine => IMP. IMP + Diphosphate <=> Hypoxanthine + 5-Phospho-alpha-D-ribose 1-diphosphate (R01132, EC 2.4.2.8). Catalysed by hypoxanthine phosphoribosyltransferase: XF_2354.
* dAMP <=> dADP. ATP + dAMP <=> ADP + dADP (R01547, EC 2.7.4.3). Catalysed by adenylate kinase: XF_0275.
* dAMP <=> Deoxyadenosine. dAMP + H2O <=> Deoxyadenosine + Orthophosphate (R02088, EC 3.1.3.5). Catalysed by 5'-nucleotidase: XF_2089; 5'/3'-nucleotidase: XF_0858.
* Adenosine <=> Adenine. Adenosine + Orthophosphate <=> Adenine + alpha-D-Ribose 1-phosphate (R01561, EC 2.4.2.1). Catalysed by purine-nucleoside/S-methyl-5'-thioadenosine phosphorylase / adenosine deaminase: XF_0940.
* Xanthine => Xanthosine 5'-phosphate. Xanthosine 5'-phosphate + Diphosphate <=> Xanthine + 5-Phospho-alpha-D-ribose 1-diphosphate (R02142, EC 2.4.2.8). Catalysed by hypoxanthine phosphoribosyltransferase: XF_2354.
* Xanthosine 5'-phosphate => Xanthosine. Xanthosine 5'-phosphate + H2O <=> Xanthosine + Orthophosphate (R02719, EC 3.1.3.5). Catalysed by 5'-nucleotidase: XF_2089; 5'/3'-nucleotidase: XF_0858.
* P1,P4-Bis(5'-adenosyl)tetraphosphate => ADP. P1,P4-Bis(5'-adenosyl)tetraphosphate + H2O <=> 2 ADP (R00125, EC 3.6.1.41). Catalysed by bis(5'-nucleosyl)-tetraphosphatase (symmetrical): XF_2150.
* ATP => AMP. ATP + H2O <=> AMP + Diphosphate (R00087, EC 3.6.1.9). Catalysed by nucleoside triphosphate diphosphatase: XF_0186.
* ATP => 3',5'-Cyclic AMP. ATP <=> 3',5'-Cyclic AMP + Diphosphate (R00089, EC 4.6.1.1). Catalysed by adenylate cyclase: XF_2357.
* Guanine => GMP. GMP + Diphosphate <=> Guanine + 5-Phospho-alpha-D-ribose 1-diphosphate (R01229, EC 2.4.2.8). Catalysed by hypoxanthine phosphoribosyltransferase: XF_2354.
* dGTP => dGMP. dGTP + H2O <=> dGMP + Diphosphate (R01855, EC 3.6.1.-). Catalysed by XTP/dITP diphosphohydrolase: XF_1506.
* dGMP <=> Deoxyguanosine. dGMP + H2O <=> Deoxyguanosine + Orthophosphate (R01968, EC 3.1.3.5). Catalysed by 5'-nucleotidase: XF_2089; 5'/3'-nucleotidase: XF_0858.
* dGMP <=> dGDP. ATP + dGMP <=> ADP + dGDP (R02090, EC 2.7.4.8). Catalysed by guanylate kinase: XF_1503.
* N6-Succino-2-amino-2'-deoxyadenylate => dZMP. N6-Succino-2-amino-2'-deoxyadenylate <=> dZMP + Fumarate (R12851, EC 4.3.2.2). Catalysed by adenylosuccinate lyase: XF_1553.
* dZMP => dZDP. dZMP + ATP <=> dZDP + ADP (R12852, EC 2.7.4.8). Catalysed by guanylate kinase: XF_1503.
* dZDP => dZTP. dZDP + ATP <=> dZTP + ADP (R12853, EC 2.7.4.6). Catalysed by nucleoside-diphosphate kinase: XF_0458.
* GTP => GMP. GTP + H2O <=> GMP + Diphosphate (R00426, EC 3.6.1.9). Catalysed by nucleoside triphosphate diphosphatase: XF_0186.
* GTP => Guanosine 3'-diphosphate 5'-triphosphate. ATP + GTP <=> AMP + Guanosine 3'-diphosphate 5'-triphosphate (R00429, EC 2.7.6.5). Catalysed by GTP pyrophosphokinase: XF_1316; GTP diphosphokinase / guanosine-3',5'-bis(diphosphate) 3'-diphosphatase: XF_0352.
* Guanosine 3'-diphosphate 5'-triphosphate <=> Guanosine 3',5'-bis(diphosphate). Guanosine 3'-diphosphate 5'-triphosphate + H2O <=> Guanosine 3',5'-bis(diphosphate) + Orthophosphate (R03409, EC 3.6.1.11, 3.6.1.40). Catalysed by exopolyphosphatase / guanosine-5'-triphosphate,3'-diphosphate pyrophosphatase: XF_2590.
* Guanosine 3',5'-bis(diphosphate) <=> GDP. Guanosine 3',5'-bis(diphosphate) + H2O <=> GDP + Diphosphate (R00336, EC 3.1.7.2). Catalysed by GTP diphosphokinase / guanosine-3',5'-bis(diphosphate) 3'-diphosphatase: XF_0352.
* GTP => 3',5'-Cyclic GMP. GTP <=> 3',5'-Cyclic GMP + Diphosphate (R00434, EC 4.6.1.1). Catalysed by adenylate cyclase: XF_2357.
* IDP <=> ITP. ATP + IDP <=> ADP + ITP (R00722, EC 2.7.4.6). Catalysed by nucleoside-diphosphate kinase: XF_0458.
* ITP => IMP. ITP + H2O <=> IMP + Diphosphate (R00720, EC 3.6.1.66). Catalysed by XTP/dITP diphosphohydrolase: XF_1506; nucleoside triphosphate diphosphatase: XF_0186.
* ADP-ribose => D-Ribose 5-phosphate. ADP-ribose + H2O <=> AMP + D-Ribose 5-phosphate (R01054, EC 3.6.1.13, 3.6.1.-). Catalysed by ADP-ribose diphosphatase: XF_2008; ADP compounds hydrolase: XF_0188.
* alpha-D-Ribose 1-phosphate <=> D-Ribose 5-phosphate (R01057, EC 5.4.2.2). Catalysed by phosphomannomutase / phosphoglucomutase: XF_0260.
* XTP => Xanthosine 5'-phosphate. XTP + H2O <=> Xanthosine 5'-phosphate + Diphosphate (R02720, EC 3.6.1.66). Catalysed by XTP/dITP diphosphohydrolase: XF_1506.
* dIDP <=> dITP. ATP + dIDP <=> ADP + dITP (R03530, EC 2.7.4.6). Catalysed by nucleoside-diphosphate kinase: XF_0458.
* dITP => 2'-Deoxyinosine 5'-phosphate. dITP + H2O <=> 2'-Deoxyinosine 5'-phosphate + Diphosphate (R03531, EC 3.6.1.66). Catalysed by XTP/dITP diphosphohydrolase: XF_1506.
* 3'-AMP => Adenosine. 3'-AMP + H2O <=> Adenosine + Orthophosphate (R01562, EC 3.1.3.6). Catalysed by 5'/3'-nucleotidase: XF_0858.
* Guanosine 3'-phosphate => Guanosine. Guanosine 3'-phosphate + H2O <=> Guanosine + Orthophosphate (R02148, EC 3.1.3.6). Catalysed by 5'/3'-nucleotidase: XF_0858.
* Sulfate => Adenylyl sulfate. ATP + Sulfate <=> Diphosphate + Adenylyl sulfate (R00529, EC 2.7.7.4). Catalysed by bifunctional enzyme CysN/CysC: XF_1501; sulfate adenylyltransferase subunit 2: XF_1500.
* Adenylyl sulfate => 3'-Phosphoadenylyl sulfate. ATP + Adenylyl sulfate <=> ADP + 3'-Phosphoadenylyl sulfate (R00509, EC 2.7.1.25). Catalysed by bifunctional enzyme CysN/CysC: XF_1501.

Modules complete in this genome:
* De novo purine biosynthesis, PRPP + glutamine => IMP (M00048)
* Adenine ribonucleotide biosynthesis, IMP => ADP,ATP (M00049)
* Guanine ribonucleotide biosynthesis, IMP => GDP,GTP (M00050)
* Deoxyribonucleotide biosynthesis, ADP/GDP/CDP/UDP => dATP/dGTP/dCTP/dUTP (M00053)
* PRPP biosynthesis, ribose-5P => PRPP (M00005)
